One subsystem of Caulobacter_AP07_pacbio.gbk_genome_proteins_newids (pranjan77/syncom_tests), a genome-scale metabolic model of an organism or community that the file does not name: 3 reactions.
The model file names no subsystems; reactions are grouped by the subsystem or pathway that their identifiers have in BiGG, VMH, KEGG or MetaCyc, so a group may be only a fragment of its pathway.

1. Carbamate kinase, EC 2.7.2.2
   ATP + CO2 + Ammonium ⇌ ADP + Carbamoyl phosphate + 2 H+  (cytosol)

2. Glutamate dehydrogenase (NAD), EC 1.4.1.2, 1.4.1.3, 1.4.1.4
   L-Glutamate + H2O + Nicotinamide adenine dinucleotide ⇌ 2-Oxoglutarate + 2 H+ + Nicotinamide adenine dinucleotide - reduced + Ammonia  (cytosol)

3. Nitrate reductase (Cytochrome c) periplasmic
   2 Ferrocytochrome C [cytosol] + 4 H+ [cytosol] + Nitrate [cytosol] → 2 Ferricytochrome c [cytosol] + H2O [cytosol] + 2 H+ [periplasm] + Nitrite [cytosol]

Subsystem: Nitrogen metabolism